One subsystem of clo.ace.001 (qks1lver/mass), a genome-scale metabolic model of Clostridium acetobutylicum ATCC 824: 3 reactions and 1 gene.

reaction | equation | compartment | EC | gene rule | PMID
acetolactate synthase | 2 Pyruvate + H+ -> CO2 + 2-Acetolactate | cytoplasm | 2.2.1.6 | Unassigned | -
acetolactate decarboxylase | H+ + 2-Acetolactate -> CO2 + Acetoin | cytoplasm | 4.1.1.5 | Unassigned | -
(R)-2-methylmalate dehydratase | 0.04 H+ + (R)-2-Methylmalate <-> H2O + 2-Methylmaleate | cytoplasm | 4.2.1.35 | Unassigned | -

Subsystem: C5-branched dibasic acid metabolism